model_modified (SysBioChalmers/EnzymeConstrained_humanModels): Transport reactions (part 20 of 20)
Organism: Homo sapiens
4246 reactions and 635 genes.

4117. Transport of 1-Myristoylglycerophosphocholine, Vescicular (PCHOLMYR_Hst1e)
   1-Myristoylglycerophosphocholine [extracellular] → 1-Myristoylglycerophosphocholine [cytosol]
   Evidence: PMID 10856719

4118. Transport of 1-Pentadecanoylglycerophosphocholine, Sn1-Lpc (15:0) (PCHOLN15_HSABCt), EC 3.6.3.44, 3.6.3.1
   ATP [cytosol] + H2O [cytosol] + 1-Pentadecanoylglycerophosphocholine, Sn1-Lpc (15:0) [cytosol] → ADP [cytosol] + H+ [cytosol] + Pi [cytosol] + 1-Pentadecanoylglycerophosphocholine, Sn1-Lpc (15:0) [extracellular]
   Genes: ABCB4 or ATP8B1 or ATP8B2 or ABCA1 or ATP10A
   Evidence: PMID 9070263, 11355874, 25947375

4119. Transport of 1-Pentadecanoylglycerophosphocholine, Sn1-Lpc (15:0), Vescicular (PCHOLN15_HSt1e)
   1-Pentadecanoylglycerophosphocholine, Sn1-Lpc (15:0) [extracellular] → 1-Pentadecanoylglycerophosphocholine, Sn1-Lpc (15:0) [cytosol]
   Evidence: PMID 10856719

4120. Transport of 1-Octadeca-Trienoylglycerophosphocholine, Sn1-Lpc (18:3, Delta 9, 12, 15) (PCHOLN183_HSABCt), EC 3.6.3.44, 3.6.3.1
   ATP [cytosol] + H2O [cytosol] + 1-Octadeca-Trienoylglycerophosphocholine, Sn1-Lpc (18:3, Delta 9, 12, 15) [cytosol] → ADP [cytosol] + H+ [cytosol] + Pi [cytosol] + 1-Octadeca-Trienoylglycerophosphocholine, Sn1-Lpc (18:3, Delta 9, 12, 15) [extracellular]
   Genes: ABCB4 or ATP8B1 or ATP8B2 or ABCA1 or ATP10A
   Evidence: PMID 9070263, 11355874, 25947375

4121. Transport of 1-Octadeca-Trienoylglycerophosphocholine, Sn1-Lpc (18:3, Delta 9, 12, 15), Vescicular (PCHOLN183_HSt1e)
   1-Octadeca-Trienoylglycerophosphocholine, Sn1-Lpc (18:3, Delta 9, 12, 15) [extracellular] → 1-Octadeca-Trienoylglycerophosphocholine, Sn1-Lpc (18:3, Delta 9, 12, 15) [cytosol]
   Evidence: PMID 10856719

4122. Transport of 1-Octadeca-Trienoylglycerophosphocholine, Sn1-Lpc (18:3, Delta 6, 9, 12) (PCHOLN1836_HSABCt), EC 3.6.3.44, 3.6.3.1
   ATP [cytosol] + H2O [cytosol] + 1-Octadeca-Trienoylglycerophosphocholine, Sn1-Lpc (18:3, Delta 6, 9, 12) [cytosol] → ADP [cytosol] + H+ [cytosol] + Pi [cytosol] + 1-Octadeca-Trienoylglycerophosphocholine, Sn1-Lpc (18:3, Delta 6, 9, 12) [extracellular]
   Genes: ABCB4 or ATP8B1 or ATP8B2 or ABCA1 or ATP10A
   Evidence: PMID 9070263, 11355874, 25947375

4123. Transport of 1-Octadeca-Trienoylglycerophosphocholine, Sn1-Lpc (18:3, Delta 6, 9, 12), Vescicular (PCHOLN1836_HSt1e)
   1-Octadeca-Trienoylglycerophosphocholine, Sn1-Lpc (18:3, Delta 6, 9, 12) [extracellular] → 1-Octadeca-Trienoylglycerophosphocholine, Sn1-Lpc (18:3, Delta 6, 9, 12) [cytosol]
   Evidence: PMID 10856719

4124. Transport of 1-NoNADecanoylglycerophosphocholine, Sn1-Lpc (19:0) (PCHOLN19_HSABCt), EC 3.6.3.44, 3.6.3.1
   ATP [cytosol] + H2O [cytosol] + 1-Nonadecanoylglycerophosphocholine, Sn1-Lpc (19:0) [cytosol] → ADP [cytosol] + H+ [cytosol] + Pi [cytosol] + 1-Nonadecanoylglycerophosphocholine, Sn1-Lpc (19:0) [extracellular]
   Genes: ABCB4 or ATP8B1 or ATP8B2 or ABCA1 or ATP10A
   Evidence: PMID 9070263, 11355874, 25947375

4125. Transport of 1-NoNADecanoylglycerophosphocholine, Sn1-Lpc (19:0), Vescicular (PCHOLN19_HSt1e), EC 3.6.3.44, 3.6.3.1
   1-Nonadecanoylglycerophosphocholine, Sn1-Lpc (19:0) [extracellular] → 1-Nonadecanoylglycerophosphocholine, Sn1-Lpc (19:0) [cytosol]
   Evidence: PMID 10856719

4126. Transport of 1-Eicosenoylglycerophosphocholine (Delta 11) , Sn1-Lpc (20:1) (PCHOLN201_HSABCt), EC 3.6.3.44, 3.6.3.1
   ATP [cytosol] + H2O [cytosol] + 1-Eicosenoylglycerophosphocholine (Delta 11) ,Sn1-Lpc (20:1) [cytosol] → ADP [cytosol] + H+ [cytosol] + Pi [cytosol] + 1-Eicosenoylglycerophosphocholine (Delta 11) ,Sn1-Lpc (20:1) [extracellular]
   Genes: ABCB4 or ATP8B1 or ATP8B2 or ABCA1 or ATP10A
   Evidence: PMID 9070263, 11355874, 25947375

4127. Transport of 1-Eicosenoylglycerophosphocholine (Delta 11) , Sn1-Lpc (20:1), Vescicular (PCHOLN201_HSt1e), EC 3.6.3.44, 3.6.3.1
   1-Eicosenoylglycerophosphocholine (Delta 11) ,Sn1-Lpc (20:1) [extracellular] → 1-Eicosenoylglycerophosphocholine (Delta 11) ,Sn1-Lpc (20:1) [cytosol]
   Evidence: PMID 10856719

4128. Transport of 1-Dihomo-Linolenoylglycerophosphocholine (20:3, Delta 8, 11, 14), Lysopc A C20:3 (PCHOLN203_HSABCt), EC 3.6.3.44, 3.6.3.1
   ATP [cytosol] + H2O [cytosol] + 1-Dihomo-Linolenoylglycerophosphocholine (20:3, Delta 8, 11, 14), Lysopc A C20:3 [cytosol] → ADP [cytosol] + H+ [cytosol] + Pi [cytosol] + 1-Dihomo-Linolenoylglycerophosphocholine (20:3, Delta 8, 11, 14), Lysopc A C20:3 [extracellular]
   Genes: ABCB4 or ATP8B1 or ATP8B2 or ABCA1 or ATP10A
   Evidence: PMID 9070263, 11355874, 25947375

4129. Transport of 1-Dihomo-Linolenoylglycerophosphocholine (20:3, Delta 8, 11, 14), Lysopc A C20:3, Vescicular (PCHOLN203_HSt1e), EC 3.6.3.44, 3.6.3.1
   1-Dihomo-Linolenoylglycerophosphocholine (20:3, Delta 8, 11, 14), Lysopc A C20:3 [extracellular] → 1-Dihomo-Linolenoylglycerophosphocholine (20:3, Delta 8, 11, 14), Lysopc A C20:3 [cytosol]
   Evidence: PMID 10856719

4130. Transport of 1-Eicosatetraenoylglycerophosphocholine (Delta 8, 11, 14, 17), Sn1-Lpc (20:4) (PCHOLN204_HSABCt), EC 3.6.3.44, 3.6.3.1
   ATP [cytosol] + H2O [cytosol] + 1-Eicosatetraenoylglycerophosphocholine (Delta 8, 11, 14, 17), Sn1-Lpc (20:4) [cytosol] → ADP [cytosol] + H+ [cytosol] + Pi [cytosol] + 1-Eicosatetraenoylglycerophosphocholine (Delta 8, 11, 14, 17), Sn1-Lpc (20:4) [extracellular]
   Genes: ABCB4 or ATP8B1 or ATP8B2 or ABCA1 or ATP10A
   Evidence: PMID 9070263, 11355874, 25947375

4131. Transport of 1-Eicosatetraenoylglycerophosphocholine (Delta 8, 11, 14, 17), Sn1-Lpc (20:4), Vescicular (PCHOLN204_HSt1e), EC 3.6.3.44, 3.6.3.1
   1-Eicosatetraenoylglycerophosphocholine (Delta 8, 11, 14, 17), Sn1-Lpc (20:4) [extracellular] → 1-Eicosatetraenoylglycerophosphocholine (Delta 8, 11, 14, 17), Sn1-Lpc (20:4) [cytosol]
   Evidence: PMID 10856719

4132. Transport of 1-Eicosapentenoylglycerophosphocholine (Delta 5, 8, 11, 14, 17), Sn1-Lpc (20:5) (PCHOLN205_HSABCt), EC 3.6.3.44, 3.6.3.1
   ATP [cytosol] + H2O [cytosol] + 1-Eicosapentenoylglycerophosphocholine (Delta 5, 8, 11, 14, 17), Sn1-Lpc (20:5) [cytosol] → ADP [cytosol] + H+ [cytosol] + Pi [cytosol] + 1-Eicosapentenoylglycerophosphocholine (Delta 5, 8, 11, 14, 17), Sn1-Lpc (20:5) [extracellular]
   Genes: ABCB4 or ATP8B1 or ATP8B2 or ABCA1 or ATP10A
   Evidence: PMID 9070263, 11355874, 25947375

4133. Transport of 1-Eicosapentenoylglycerophosphocholine (Delta 5, 8, 11, 14, 17), Sn1-Lpc (20:5), Vescicular (PCHOLN205_HSt1e), EC 3.6.3.44, 3.6.3.1
   1-Eicosapentenoylglycerophosphocholine (Delta 5, 8, 11, 14, 17), Sn1-Lpc (20:5) [extracellular] → 1-Eicosapentenoylglycerophosphocholine (Delta 5, 8, 11, 14, 17), Sn1-Lpc (20:5) [cytosol]
   Evidence: PMID 10856719

4134. Transport of 1-Docosatetraenoylglycerophosphocholine (Delta 7, 10, 13, 16), Sn1-Lpc (22:4) (PCHOLN224_HSABCt), EC 3.6.3.44, 3.6.3.1
   ATP [cytosol] + H2O [cytosol] + 1-Docosatetraenoylglycerophosphocholine (Delta 7, 10, 13, 16), Sn1-Lpc (22:4) [cytosol] → ADP [cytosol] + H+ [cytosol] + Pi [cytosol] + 1-Docosatetraenoylglycerophosphocholine (Delta 7, 10, 13, 16), Sn1-Lpc (22:4) [extracellular]
   Genes: ABCB4 or ATP8B1 or ATP8B2 or ABCA1 or ATP10A
   Evidence: PMID 9070263, 11355874, 25947375

4135. Transport of 1-Docosatetraenoylglycerophosphocholine (Delta 7, 10, 13, 16), Sn1-Lpc (22:4), Vescicular (PCHOLN224_HSt1e), EC 3.6.3.44, 3.6.3.1
   1-Docosatetraenoylglycerophosphocholine (Delta 7, 10, 13, 16), Sn1-Lpc (22:4) [extracellular] → 1-Docosatetraenoylglycerophosphocholine (Delta 7, 10, 13, 16), Sn1-Lpc (22:4) [cytosol]
   Evidence: PMID 10856719

4136. Transport of 1-Docosapentenoylglycerophosphocholine (Delta 7, 10, 13, 16, 19), Sn1-Lpc (22:5)-W3 (PCHOLN225_HSABCt), EC 3.6.3.44, 3.6.3.1
   ATP [cytosol] + H2O [cytosol] + 1-Docosapentenoylglycerophosphocholine (Delta 7, 10, 13, 16, 19), Sn1-Lpc (22:5)-W3 [cytosol] → ADP [cytosol] + H+ [cytosol] + Pi [cytosol] + 1-Docosapentenoylglycerophosphocholine (Delta 7, 10, 13, 16, 19), Sn1-Lpc (22:5)-W3 [extracellular]
   Genes: ABCB4 or ATP8B1 or ATP8B2 or ABCA1 or ATP10A
   Evidence: PMID 9070263, 11355874, 25947375

4137. Transport of 1-Docosapentenoylglycerophosphocholine (Delta 7, 10, 13, 16, 19), Sn1-Lpc (22:5)-W3, Vescicular (PCHOLN225_HSt1e), EC 3.6.3.44, 3.6.3.1
   1-Docosapentenoylglycerophosphocholine (Delta 7, 10, 13, 16, 19), Sn1-Lpc (22:5)-W3 [extracellular] → 1-Docosapentenoylglycerophosphocholine (Delta 7, 10, 13, 16, 19), Sn1-Lpc (22:5)-W3 [cytosol]
   Evidence: PMID 10856719

4138. Transport of 1-Docosapentenoylglycerophosphocholine (Delta 4, 7, 10, 13, 16), Sn1-Lpc (22:5)-W6 (PCHOLN2254_HSABCt), EC 3.6.3.44, 3.6.3.1
   ATP [cytosol] + H2O [cytosol] + 1-Docosapentenoylglycerophosphocholine (Delta 4, 7, 10, 13, 16), Sn1-Lpc (22:5)-W6 [cytosol] → ADP [cytosol] + H+ [cytosol] + Pi [cytosol] + 1-Docosapentenoylglycerophosphocholine (Delta 4, 7, 10, 13, 16), Sn1-Lpc (22:5)-W6 [extracellular]
   Genes: ABCB4 or ATP8B1 or ATP8B2 or ABCA1 or ATP10A
   Evidence: PMID 9070263, 11355874, 25947375

4139. Transport of 1-Docosapentenoylglycerophosphocholine (Delta 4, 7, 10, 13, 16), Sn1-Lpc (22:5)-W6, Vescicular (PCHOLN2254_HSt1e), EC 3.6.3.44, 3.6.3.1
   1-Docosapentenoylglycerophosphocholine (Delta 4, 7, 10, 13, 16), Sn1-Lpc (22:5)-W6 [extracellular] → 1-Docosapentenoylglycerophosphocholine (Delta 4, 7, 10, 13, 16), Sn1-Lpc (22:5)-W6 [cytosol]
   Evidence: PMID 10856719

4140. Transport of 1-Lignocericylglycerophosphocholine (24:0), Lysopc A C24 (PCHOLN264_HSABCt), EC 3.6.3.44, 3.6.3.1
   ATP [cytosol] + H2O [cytosol] + 1-Lignocericylglycerophosphocholine (24:0), Lysopc A C24 [cytosol] → ADP [cytosol] + H+ [cytosol] + Pi [cytosol] + 1-Lignocericylglycerophosphocholine (24:0), Lysopc A C24 [extracellular]
   Genes: ABCB4 or ATP8B1 or ATP8B2 or ABCA1 or ATP10A
   Evidence: PMID 9070263, 11355874, 25947375

4141. Transport of 1-Lignocericylglycerophosphocholine (24:0), Lysopc A C24, Vescicular (PCHOLN264_HSt1e), EC 3.6.3.44, 3.6.3.1
   1-Lignocericylglycerophosphocholine (24:0), Lysopc A C24 [extracellular] → 1-Lignocericylglycerophosphocholine (24:0), Lysopc A C24 [cytosol]
   Evidence: PMID 10856719

4142. Transport of 1-Oleoylglycerophosphocholine (Delta 9) (PCHOLOLE_HSABCt), EC 3.6.3.44, 3.6.3.1
   ATP [cytosol] + H2O [cytosol] + 1-Oleoylglycerophosphocholine (Delta 9) [cytosol] → ADP [cytosol] + H+ [cytosol] + Pi [cytosol] + 1-Oleoylglycerophosphocholine (Delta 9) [extracellular]
   Genes: ABCB4 or ATP8B1 or ATP8B2 or ABCA1 or ATP10A
   Evidence: PMID 9070263, 11355874, 25947375

4143. Transport of 1-Oleoylglycerophosphocholine (Delta 9), Vescicular (PCHOLOLE_HSt1e), EC 3.6.3.44, 3.6.3.1
   1-Oleoylglycerophosphocholine (Delta 9) [extracellular] → 1-Oleoylglycerophosphocholine (Delta 9) [cytosol]
   Evidence: PMID 10856719

4144. Transport of 1-Palmitoleoylglycerophosphocholine (Delta 9) (PCHOLPALME-HSABCt), EC 3.6.3.44, 3.6.3.1
   ATP [cytosol] + H2O [cytosol] + 1-Palmitoleoylglycerophosphocholine (Delta 9) [cytosol] → ADP [cytosol] + H+ [cytosol] + Pi [cytosol] + 1-Palmitoleoylglycerophosphocholine (Delta 9) [extracellular]
   Genes: ABCB4 or ATP8B1 or ATP8B2 or ABCA1 or ATP10A
   Evidence: PMID 9070263, 11355874, 25947375

4145. Transport of 1-Palmitoleoylglycerophosphocholine (Delta 9), Vescicular (PCHOLPALME-HSt1e), EC 3.6.3.44, 3.6.3.1
   1-Palmitoleoylglycerophosphocholine (Delta 9) [extracellular] → 1-Palmitoleoylglycerophosphocholine (Delta 9) [cytosol]
   Evidence: PMID 10856719

4146. Transport of 1-Stearoylglycerophosphocholine (PCHOLSTE_HSABCt), EC 3.6.3.44, 3.6.3.1
   ATP [cytosol] + H2O [cytosol] + 1-Stearoylglycerophosphocholine [cytosol] → ADP [cytosol] + H+ [cytosol] + Pi [cytosol] + 1-Stearoylglycerophosphocholine [extracellular]
   Genes: ABCB4 or ATP8B1 or ATP8B2 or ABCA1 or ATP10A
   Evidence: PMID 9070263, 11355874, 25947375

4147. Transport of 1-Stearoylglycerophosphocholine, Vescicular (PCHOLSTE_HSt1e), EC 3.6.3.44, 3.6.3.1
   1-Stearoylglycerophosphocholine [extracellular] → 1-Stearoylglycerophosphocholine [cytosol]
   Evidence: PMID 10856719

4148. Transport of 1-Didecanoylglycerophosphoethanolamine (C12:0 Pe) (PE12_HSABCt), EC 3.6.3.1
   ATP [cytosol] + H2O [cytosol] + 1-Didecanoylglycerophosphoethanolamine (C12:0 Pe) [cytosol] → ADP [cytosol] + H+ [cytosol] + Pi [cytosol] + 1-Didecanoylglycerophosphoethanolamine (C12:0 Pe) [extracellular]
   Genes: ATP11A or ATP11C
   Evidence: PMID 25947375

4149. Transport of 1-Didecanoylglycerophosphoethanolamine (C12:0 Pe), Vescicular (PE12_HSt1e), EC 3.6.3.44, 3.6.3.1
   1-Didecanoylglycerophosphoethanolamine (C12:0 Pe) [extracellular] → 1-Didecanoylglycerophosphoethanolamine (C12:0 Pe) [cytosol]
   Evidence: PMID 10856719

4150. Transport of 1-Tridecanoylglycerophosphoethanolamine (C13:0 Pe) (Pe13_HSABCt), EC 3.6.3.1
   ATP [cytosol] + H2O [cytosol] + 1-Tridecanoylglycerophosphoethanolamine (C13:0 Pe) [cytosol] → ADP [cytosol] + H+ [cytosol] + Pi [cytosol] + 1-Tridecanoylglycerophosphoethanolamine (C13:0 Pe) [extracellular]
   Genes: ATP11A or ATP11C
   Evidence: PMID 25947375

4151. Transport of 1-Tridecanoylglycerophosphoethanolamine (C13:0 Pe), Vescicular (Pe13_HSt1e), EC 3.6.3.44, 3.6.3.1
   1-Tridecanoylglycerophosphoethanolamine (C13:0 Pe) [extracellular] → 1-Tridecanoylglycerophosphoethanolamine (C13:0 Pe) [cytosol]
   Evidence: PMID 10856719

4152. Transport of 1-Myristoylglycerophosphoethanolamine (C14:0 Pe) (PE14_HSABCt), EC 3.6.3.1
   ATP [cytosol] + H2O [cytosol] + 1-Myristoylglycerophosphoethanolamine (C14:0 Pe) [cytosol] → ADP [cytosol] + H+ [cytosol] + Pi [cytosol] + 1-Myristoylglycerophosphoethanolamine (C14:0 Pe) [extracellular]
   Genes: ATP11A or ATP11C
   Evidence: PMID 25947375

4153. Transport of 1-Myristoylglycerophosphoethanolamine (C14:0 Pe), Vescicular (PE14_HSt1e), EC 3.6.3.44, 3.6.3.1
   1-Myristoylglycerophosphoethanolamine (C14:0 Pe) [extracellular] → 1-Myristoylglycerophosphoethanolamine (C14:0 Pe) [cytosol]
   Evidence: PMID 10856719

4154. Transport of 1-Pentadecanoylglycerophosphoethanolamine (C15:0 Pe) (PE15_HSABCt), EC 3.6.3.1
   ATP [cytosol] + H2O [cytosol] + 1-Pentadecanoylglycerophosphoethanolamine (C15:0 Pe) [cytosol] → ADP [cytosol] + H+ [cytosol] + Pi [cytosol] + 1-Pentadecanoylglycerophosphoethanolamine (C15:0 Pe) [extracellular]
   Genes: ATP11A or ATP11C
   Evidence: PMID 25947375

4155. Transport of 1-Pentadecanoylglycerophosphoethanolamine (C15:0 Pe), Vescicular (PE15_HSt1e), EC 3.6.3.44, 3.6.3.1
   1-Pentadecanoylglycerophosphoethanolamine (C15:0 Pe) [extracellular] → 1-Pentadecanoylglycerophosphoethanolamine (C15:0 Pe) [cytosol]
   Evidence: PMID 10856719

4156. Transport of 1-Hexadecenoylglycerophosphoethanolamine (C16:1 Pe, Delta 9) (PE161_HSABCt), EC 3.6.3.1
   ATP [cytosol] + H2O [cytosol] + 1-Hexadecenoylglycerophosphoethanolamine (C16:1 Pe, Delta 9) [cytosol] → ADP [cytosol] + H+ [cytosol] + Pi [cytosol] + 1-Hexadecenoylglycerophosphoethanolamine (C16:1 Pe, Delta 9) [extracellular]
   Genes: ATP11A or ATP11C
   Evidence: PMID 25947375

4157. Transport of 1-Hexadecenoylglycerophosphoethanolamine (C16:1 Pe, Delta 9), Vescicular (PE161_HSt1e), EC 3.6.3.44, 3.6.3.1
   1-Hexadecenoylglycerophosphoethanolamine (C16:1 Pe, Delta 9) [extracellular] → 1-Hexadecenoylglycerophosphoethanolamine (C16:1 Pe, Delta 9) [cytosol]
   Evidence: PMID 10856719

4158. Transport of 1-Heptadecanoylglycerophosphoethanolamine (C17:0 Pe) (PE17_HSABCt), EC 3.6.3.1
   ATP [cytosol] + H2O [cytosol] + 1-Heptadecanoylglycerophosphoethanolamine (C17:0 Pe) [cytosol] → ADP [cytosol] + H+ [cytosol] + Pi [cytosol] + 1-Heptadecanoylglycerophosphoethanolamine (C17:0 Pe) [extracellular]
   Genes: ATP11A or ATP11C
   Evidence: PMID 25947375

4159. Transport of 1-Heptadecanoylglycerophosphoethanolamine (C17:0 Pe), Vescicular (PE17_HSt1e), EC 3.6.3.44, 3.6.3.1
   1-Heptadecanoylglycerophosphoethanolamine (C17:0 Pe) [extracellular] → 1-Heptadecanoylglycerophosphoethanolamine (C17:0 Pe) [cytosol]
   Evidence: PMID 10856719

4160. 1-Eicosatrienoylglycerophosphoethanolamine (Delta 11, 14, 17), Lpe (20:3) (PE203_HSABCt), EC 3.6.3.1
   ATP [cytosol] + H2O [cytosol] + 1-Eicosatrienoylglycerophosphoethanolamine (Delta 11, 14, 17), Lpe (20:3) [cytosol] → ADP [cytosol] + H+ [cytosol] + Pi [cytosol] + 1-Eicosatrienoylglycerophosphoethanolamine (Delta 11, 14, 17), Lpe (20:3) [extracellular]
   Genes: ATP11A or ATP11C
   Evidence: PMID 25947375

4161. 1-Eicosatrienoylglycerophosphoethanolamine (Delta 11, 14, 17), Lpe (20:3), Vescicular (PE203_HSt1e), EC 3.6.3.44, 3.6.3.1
   1-Eicosatrienoylglycerophosphoethanolamine (Delta 11, 14, 17), Lpe (20:3) [extracellular] → 1-Eicosatrienoylglycerophosphoethanolamine (Delta 11, 14, 17), Lpe (20:3) [cytosol]
   Evidence: PMID 10856719

4162. Transport of 1-Docosahexenoylglyceroethanolamine (Delta 4, 7, 10, 13, 16, 19), Lpe (22:6) (PE226_HSABCt), EC 3.6.3.1
   ATP [cytosol] + H2O [cytosol] + 1-Docosahexenoylglyceroethanolamine (Delta 4, 7, 10, 13, 16, 19), Lpe (22:6) [cytosol] → ADP [cytosol] + H+ [cytosol] + Pi [cytosol] + 1-Docosahexenoylglyceroethanolamine (Delta 4, 7, 10, 13, 16, 19), Lpe (22:6) [extracellular]
   Genes: ATP11A or ATP11C
   Evidence: PMID 25947375

4163. Transport of 1-Docosahexenoylglyceroethanolamine (Delta 4, 7, 10, 13, 16, 19), Lpe (22:6), Vescicular (PE226_HSt1e), EC 3.6.3.44, 3.6.3.1
   1-Docosahexenoylglyceroethanolamine (Delta 4, 7, 10, 13, 16, 19), Lpe (22:6) [extracellular] → 1-Docosahexenoylglyceroethanolamine (Delta 4, 7, 10, 13, 16, 19), Lpe (22:6) [cytosol]
   Evidence: PMID 10856719

4164. Transport of 2-Linoleoylglycerophosphoethanolamine (PE2LINL_HSABCt), EC 3.6.3.1
   ATP [cytosol] + H2O [cytosol] + 2-Linoleoylglycerophosphoethanolamine [cytosol] → ADP [cytosol] + H+ [cytosol] + Pi [cytosol] + 2-Linoleoylglycerophosphoethanolamine [extracellular]
   Genes: ATP11A or ATP11C
   Evidence: PMID 25947375

4165. Transport of 2-Linoleoylglycerophosphoethanolamine, Vescicular (PE2LINL_HSt1e), EC 3.6.3.44, 3.6.3.1
   2-Linoleoylglycerophosphoethanolamine [extracellular] → 2-Linoleoylglycerophosphoethanolamine [cytosol]
   Evidence: PMID 10856719

4166. Transport of 1-Arachidonoyl-Sn-Glycero-3-Phosphoethanolamine (PEAR_HSABCt), EC 3.6.3.1
   ATP [cytosol] + H2O [cytosol] + 1-Arachidonoyl-Sn-Glycero-3-Phosphoethanolamine [cytosol] → ADP [cytosol] + H+ [cytosol] + Pi [cytosol] + 1-Arachidonoyl-Sn-Glycero-3-Phosphoethanolamine [extracellular]
   Genes: ATP11A or ATP11C
   Evidence: PMID 25947375

4167. Transport of 1-Arachidonoyl-Sn-Glycero-3-Phosphoethanolamine, Vescicular (PEAR_HSt1e), EC 3.6.3.44, 3.6.3.1
   1-Arachidonoyl-Sn-Glycero-3-Phosphoethanolamine [extracellular] → 1-Arachidonoyl-Sn-Glycero-3-Phosphoethanolamine [cytosol]
   Evidence: PMID 10856719

4168. Transport of 1-Dihomo-Linolenoylglycerophosphoethanolamine (20:3, Delta 8, 11, 14) (PEDH203_HSABCt), EC 3.6.3.1
   ATP [cytosol] + H2O [cytosol] + 1-Dihomo-Linolenoylglycerophosphoethanolamine (20:3, Delta 8, 11, 14) [cytosol] → ADP [cytosol] + H+ [cytosol] + Pi [cytosol] + 1-Dihomo-Linolenoylglycerophosphoethanolamine (20:3, Delta 8, 11, 14) [extracellular]
   Genes: ATP11A or ATP11C
   Evidence: PMID 25947375

4169. Transport of 1-Dihomo-Linolenoylglycerophosphoethanolamine (20:3, Delta 8, 11, 14), Vescicular (PEDH203_HSt1e), EC 3.6.3.44, 3.6.3.1
   1-Dihomo-Linolenoylglycerophosphoethanolamine (20:3, Delta 8, 11, 14) [extracellular] → 1-Dihomo-Linolenoylglycerophosphoethanolamine (20:3, Delta 8, 11, 14) [cytosol]
   Evidence: PMID 10856719

4170. Transport of 1-Linoleoylglycerophosphoethanolamine (Delta 9, 12) (PELINL_HSABCt), EC 3.6.3.1
   ATP [cytosol] + H2O [cytosol] + 1-Linoleoylglycerophosphoethanolamine (Delta 9,12) [cytosol] → ADP [cytosol] + H+ [cytosol] + Pi [cytosol] + 1-Linoleoylglycerophosphoethanolamine (Delta 9,12) [extracellular]
   Genes: ATP11A or ATP11C
   Evidence: PMID 25947375

4171. Transport of 1-Linoleoylglycerophosphoethanolamine (Delta 9, 12), Vescicular (PELINL_HSt1e), EC 3.6.3.44, 3.6.3.1
   1-Linoleoylglycerophosphoethanolamine (Delta 9,12) [extracellular] → 1-Linoleoylglycerophosphoethanolamine (Delta 9,12) [cytosol]
   Evidence: PMID 10856719

4172. Transport of 1-Palmitoylglycerophosphoethanolamine (PELPALM_HSABCt), EC 3.6.3.1
   ATP [cytosol] + H2O [cytosol] + 1-Palmitoylglycerophosphoethanolamine [cytosol] → ADP [cytosol] + H+ [cytosol] + Pi [cytosol] + 1-Palmitoylglycerophosphoethanolamine [extracellular]
   Genes: ATP11A or ATP11C
   Evidence: PMID 25947375

4173. Transport of 1-Palmitoylglycerophosphoethanolamine, Vescicular (PELPALM_HSt1e), EC 3.6.3.1
   1-Palmitoylglycerophosphoethanolamine [extracellular] → 1-Palmitoylglycerophosphoethanolamine [cytosol]
   Evidence: PMID 10856719

4174. Transport of 1-Oleoylglycerophosphoethanolamine (Delta 9) (PEOLE_HSABCt), EC 3.6.3.1
   ATP [cytosol] + H2O [cytosol] + 1-Oleoylglycerophosphoethanolamine (Delta 9) [cytosol] → ADP [cytosol] + H+ [cytosol] + Pi [cytosol] + 1-Oleoylglycerophosphoethanolamine (Delta 9) [extracellular]
   Genes: ATP11A or ATP11C
   Evidence: PMID 25947375

4175. Transport of 1-Oleoylglycerophosphoethanolamine (Delta 9), Vescicular (PEOLE_HSt1e), EC 3.6.3.1
   1-Oleoylglycerophosphoethanolamine (Delta 9) [extracellular] → 1-Oleoylglycerophosphoethanolamine (Delta 9) [cytosol]
   Evidence: PMID 10856719

4176. Transport of 1-Palmitoylglycerophosphocholine (PEPALM_HSASBCt), EC 3.6.3.44, 3.6.3.1
   ATP [cytosol] + H2O [cytosol] + 1-Palmitoylglycerophosphocholine [cytosol] → ADP [cytosol] + H+ [cytosol] + Pi [cytosol] + 1-Palmitoylglycerophosphocholine [extracellular]
   Genes: ABCB4 or ATP8B1 or ATP8B2 or ABCA1 or ATP10A
   Evidence: PMID 9070263, 11355874, 25947375

4177. Transport of 1-Palmitoylglycerophosphocholine, Vescicular (PEPALM_HSt1e), EC 3.6.3.44, 3.6.3.1
   1-Palmitoylglycerophosphocholine [extracellular] → 1-Palmitoylglycerophosphocholine [cytosol]
   Evidence: PMID 10856719

4178. Transport of 1-Stearoylglycerophosphoethanolamine (PESTE_HSABCt), EC 3.6.3.1
   ATP [cytosol] + H2O [cytosol] + 1-Stearoylglycerophosphoethanolamine [cytosol] → ADP [cytosol] + H+ [cytosol] + Pi [cytosol] + 1-Stearoylglycerophosphoethanolamine [extracellular]
   Genes: ATP11A or ATP11C
   Evidence: PMID 25947375

4179. Transport of 1-Stearoylglycerophosphoethanolamine, Vescicular (PESTE_HSt1e), EC 3.6.3.1
   1-Stearoylglycerophosphoethanolamine [extracellular] → 1-Stearoylglycerophosphoethanolamine [cytosol]
   Evidence: PMID 10856719

4180. Transport of Sphingomyelin (D18:0/24:1) (SPHMYLN180241_hs_SECt)
   Sm (D18:0/24:1), Sphingomyelin [cytosol] → Sm (D18:0/24:1), Sphingomyelin [extracellular]

4181. Transport of Sphingomyelin (D18:0/24:1) Vescicular Transport (SPHMYLN180241_hs_t1), EC 3.6.3.1
   Sm (D18:0/24:1), Sphingomyelin [extracellular] → Sm (D18:0/24:1), Sphingomyelin [cytosol]
   Evidence: PMID 11581500, 10856719

4182. Transport of Sphingomyelin (D18:0/24:1), Active Transport (SPHMYLN180241_hs_ATPt), EC 3.6.3.44
   ATP [cytosol] + H2O [cytosol] + Sm (D18:0/24:1), Sphingomyelin [cytosol] → ADP [cytosol] + H+ [cytosol] + Pi [cytosol] + Sm (D18:0/24:1), Sphingomyelin [extracellular]
   Genes: ABCB1 or ABCC1 or ENSG00000278183

4183. Transport of Sphingomyelin (D18:1/14:0) (SPHMYLN18114_hs_SECt)
   Sm (D18:1/14:0), Sphingomyelin [cytosol] → Sm (D18:1/14:0), Sphingomyelin [extracellular]

4184. Transport of Sphingomyelin (D18:1/14:0), Vescicular Transport (SPHMYLN18114_hs_t1), EC 3.6.3.1
   Sm (D18:1/14:0), Sphingomyelin [extracellular] → Sm (D18:1/14:0), Sphingomyelin [cytosol]
   Evidence: PMID 11581500, 10856719

4185. Transport of Sphingomyelin (D18:1/14:0), Active Transport (SPHMYLN18114_hs_ATPt), EC 3.6.3.44
   ATP [cytosol] + H2O [cytosol] + Sm (D18:1/14:0), Sphingomyelin [cytosol] → ADP [cytosol] + H+ [cytosol] + Pi [cytosol] + Sm (D18:1/14:0), Sphingomyelin [extracellular]
   Genes: ABCB1 or ABCC1 or ENSG00000278183

4186. Transport of Sphingomyelin (D18:1/15:0) (SPHMYLN18115_hs_SECt)
   Sm (D18:1/15:0), Sphingomyelin [cytosol] → Sm (D18:1/15:0), Sphingomyelin [extracellular]

4187. Transport of Sphingomyelin (D18:1/15:0), Vescicular Transport (SPHMYLN18115_hs_t1), EC 3.6.3.1
   Sm (D18:1/15:0), Sphingomyelin [extracellular] → Sm (D18:1/15:0), Sphingomyelin [cytosol]
   Evidence: PMID 11581500, 10856719

4188. Transport of Sphingomyelin (D18:1/15:0), Active Transport (SPHMYLN18115_hs_ATPt), EC 3.6.3.44
   ATP [cytosol] + H2O [cytosol] + Sm (D18:1/15:0), Sphingomyelin [cytosol] → ADP [cytosol] + H+ [cytosol] + Pi [cytosol] + Sm (D18:1/15:0), Sphingomyelin [extracellular]
   Genes: ABCB1 or ABCC1 or ENSG00000278183

4189. Transport of Sphingomyelin (D18:1/16:0) (SPHMYLN18116_hs_SECt)
   Sm (D18:1/16:0), Sphingomyelin [cytosol] → Sm (D18:1/16:0), Sphingomyelin [extracellular]

4190. Transport of Sphingomyelin (D18:1/16:0), Vescicular Transport (SPHMYLN18116_hs_t1), EC 3.6.3.1
   Sm (D18:1/16:0), Sphingomyelin [extracellular] → Sm (D18:1/16:0), Sphingomyelin [cytosol]
   Evidence: PMID 11581500, 10856719

4191. Transport of Sphingomyelin (D18:1/16:0), Active Transport (SPHMYLN18116_hs_ATPt), EC 3.6.3.44
   ATP [cytosol] + H2O [cytosol] + Sm (D18:1/16:0), Sphingomyelin [cytosol] → ADP [cytosol] + H+ [cytosol] + Pi [cytosol] + Sm (D18:1/16:0), Sphingomyelin [extracellular]
   Genes: ABCB1 or ABCC1 or ENSG00000278183

4192. Transport of Sphingomyelin (D18:1/16:1) (SPHMYLN181161_hs_SECt)
   Sm (D18:1/16:1), Sphingomyelin [cytosol] → Sm (D18:1/16:1), Sphingomyelin [extracellular]

4193. Transport of Sphingomyelin (D18:1/16:1), Vescicular Transport (SPHMYLN181161_hs_t1), EC 3.6.3.1
   Sm (D18:1/16:1), Sphingomyelin [extracellular] → Sm (D18:1/16:1), Sphingomyelin [cytosol]
   Evidence: PMID 11581500, 10856719

4194. Transport of Sphingomyelin (D18:1/16:1), Active Transport (SPHMYLN181161_hs_ATPt), EC 3.6.3.44
   ATP [cytosol] + H2O [cytosol] + Sm (D18:1/16:1), Sphingomyelin [cytosol] → ADP [cytosol] + H+ [cytosol] + Pi [cytosol] + Sm (D18:1/16:1), Sphingomyelin [extracellular]
   Genes: ABCB1 or ABCC1 or ENSG00000278183

4195. Transport of Sphingomyelin (D18:1/17:0) (SPHMYLN18117_hs_SECt), EC 2.3.1.13
   Sm (D18:1/17:0), Sphingomyelin [cytosol] → Sm (D18:1/17:0), Sphingomyelin [extracellular]

4196. Transport of Sphingomyelin (D18:1/17:0), Vescicular (SPHMYLN18117_hs_t1), EC 3.6.3.1
   Sm (D18:1/17:0), Sphingomyelin [extracellular] → Sm (D18:1/17:0), Sphingomyelin [cytosol]
   Evidence: PMID 11581500, 10856719

4197. Transport of Sphingomyelin (D18:1/17:0), Active (SPHMYLN18117_hs_ATPt), EC 3.6.3.44
   ATP [cytosol] + H2O [cytosol] + Sm (D18:1/17:0), Sphingomyelin [cytosol] → ADP [cytosol] + H+ [cytosol] + Pi [cytosol] + Sm (D18:1/17:0), Sphingomyelin [extracellular]
   Genes: ABCB1 or ABCC1 or ENSG00000278183

4198. Transport of Sphingomyelin (D18:1/18:0) (SPHMYLN18118_hs_SECt)
   Sm (D18:1/18:0), Sphingomyelin [cytosol] → Sm (D18:1/18:0), Sphingomyelin [extracellular]

4199. Transport of Sphingomyelin (D18:1/18:0), Vescicular (SPHMYLN18118_hs_t1)
   Sm (D18:1/18:0), Sphingomyelin [extracellular] → Sm (D18:1/18:0), Sphingomyelin [cytosol]
   Evidence: PMID 11581500, 10856719

4200. Transport of Sphingomyelin (D18:1/18:0), Active (SPHMYLN18118_hs_ATPt), EC 3.6.3.44
   ATP [cytosol] + H2O [cytosol] + Sm (D18:1/18:0), Sphingomyelin [cytosol] → ADP [cytosol] + H+ [cytosol] + Pi [cytosol] + Sm (D18:1/18:0), Sphingomyelin [extracellular]
   Genes: ABCB1 or ABCC1 or ENSG00000278183

4201. Transport of Sphingomyelin (D18:1/18:1) (SPHMYLN181181_hs_SECt)
   Sm (D18:1/18:1), Sphingomyelin [cytosol] → Sm (D18:1/18:1), Sphingomyelin [extracellular]

4202. Transport of Sphingomyelin (D18:1/18:1), Vescicular (SPHMYLN181181_hs_t1)
   Sm (D18:1/18:1), Sphingomyelin [extracellular] → Sm (D18:1/18:1), Sphingomyelin [cytosol]
   Evidence: PMID 11581500, 10856719

4203. Transport of Sphingomyelin (D18:1/18:1), Active (SPHMYLN181181_hs_ATPt), EC 3.6.3.44
   ATP [cytosol] + H2O [cytosol] + Sm (D18:1/18:1), Sphingomyelin [cytosol] → ADP [cytosol] + H+ [cytosol] + Pi [cytosol] + Sm (D18:1/18:1), Sphingomyelin [extracellular]
   Genes: ABCB1 or ABCC1 or ENSG00000278183

4204. Transport of Sphingomyelin (D18:1/20:0) (SPHMYLN18120_hs_SECt)
   Sm (D18:1/20:0), Sphingomyelin [cytosol] → Sm (D18:1/20:0), Sphingomyelin [extracellular]

4205. Transport of Sphingomyelin (D18:1/20:0), Vescicular (SPHMYLN18120_hs_t1)
   Sm (D18:1/20:0), Sphingomyelin [extracellular] → Sm (D18:1/20:0), Sphingomyelin [cytosol]
   Evidence: PMID 11581500, 10856719

4206. Transport of Sphingomyelin (D18:1/20:0), Active (SPHMYLN18120_hs_ATPt), EC 3.6.3.44
   ATP [cytosol] + H2O [cytosol] + Sm (D18:1/20:0), Sphingomyelin [cytosol] → ADP [cytosol] + H+ [cytosol] + Pi [cytosol] + Sm (D18:1/20:0), Sphingomyelin [extracellular]
   Genes: ABCB1 or ABCC1 or ENSG00000278183

4207. Transport of Sphingomyelin (D18:1/20:1) (SPHMYLN181201_hs_SECt)
   Sm (D18:1/20:1), Sphingomyelin [cytosol] → Sm (D18:1/20:1), Sphingomyelin [extracellular]

4208. Transport of Sphingomyelin (D18:1/20:1), Vescicular (SPHMYLN181201_hs_t1)
   Sm (D18:1/20:1), Sphingomyelin [extracellular] → Sm (D18:1/20:1), Sphingomyelin [cytosol]
   Evidence: PMID 11581500, 10856719

4209. Transport of Sphingomyelin (D18:1/20:1), Active (SPHMYLN181201_hs_ATPt), EC 3.6.3.44
   ATP [cytosol] + H2O [cytosol] + Sm (D18:1/20:1), Sphingomyelin [cytosol] → ADP [cytosol] + H+ [cytosol] + Pi [cytosol] + Sm (D18:1/20:1), Sphingomyelin [extracellular]
   Genes: ABCB1 or ABCC1 or ENSG00000278183

4210. Transport of Sphingomyelin (D18:1/21:0) (SPHMYLN18121_hs_SECt)
   Sm (D18:1/21:0), Sphingomyelin [cytosol] → Sm (D18:1/21:0), Sphingomyelin [extracellular]

4211. Transport of Sphingomyelin (D18:1/21:0), Vescicular (SPHMYLN18121_hs_t1)
   Sm (D18:1/21:0), Sphingomyelin [extracellular] → Sm (D18:1/21:0), Sphingomyelin [cytosol]
   Evidence: PMID 11581500, 10856719

4212. Transport of Sphingomyelin (D18:1/21:0), Active (SPHMYLN18121_hs_ATPt), EC 3.6.3.44
   ATP [cytosol] + H2O [cytosol] + Sm (D18:1/21:0), Sphingomyelin [cytosol] → ADP [cytosol] + H+ [cytosol] + Pi [cytosol] + Sm (D18:1/21:0), Sphingomyelin [extracellular]
   Genes: ABCB1 or ABCC1 or ENSG00000278183

4213. Transport of Sphingomyelin (D18:1/22:0) (SPHMYLN18122_hs_SECt)
   Sm (D18:1/22:0), Sphingomyelin [cytosol] → Sm (D18:1/22:0), Sphingomyelin [extracellular]

4214. Transport of Sphingomyelin (D18:1/22:0), Vescicular Transport (SPHMYLN18122_hs_t1)
   Sm (D18:1/22:0), Sphingomyelin [extracellular] → Sm (D18:1/22:0), Sphingomyelin [cytosol]
   Evidence: PMID 11581500, 10856719

4215. Transport of Sphingomyelin (D18:1/22:0), Active Transport (SPHMYLN18122_hs_ATPt), EC 3.6.3.44
   ATP [cytosol] + H2O [cytosol] + Sm (D18:1/22:0), Sphingomyelin [cytosol] → ADP [cytosol] + H+ [cytosol] + Pi [cytosol] + Sm (D18:1/22:0), Sphingomyelin [extracellular]
   Genes: ABCB1 or ABCC1 or ENSG00000278183

4216. Transport of Sphingomyelin (D18:1/22:1) (SPHMYLN181221_hs_SECt), EC 2.3.1.13
   Sm (D18:1/22:1), Sphingomyelin [cytosol] → Sm (D18:1/22:1), Sphingomyelin [extracellular]

4217. Transport of Sphingomyelin (D18:1/22:1), Vescicular (SPHMYLN181221_hs_t1)
   Sm (D18:1/22:1), Sphingomyelin [extracellular] → Sm (D18:1/22:1), Sphingomyelin [cytosol]
   Evidence: PMID 11581500, 10856719

4218. Transport of Sphingomyelin (D18:1/22:1), Active (SPHMYLN181221_hs_ATPt), EC 3.6.3.44
   ATP [cytosol] + H2O [cytosol] + Sm (D18:1/22:1), Sphingomyelin [cytosol] → ADP [cytosol] + H+ [cytosol] + Pi [cytosol] + Sm (D18:1/22:1), Sphingomyelin [extracellular]
   Genes: ABCB1 or ABCC1 or ENSG00000278183

4219. Transport of Sphingomyelin (D18:1/23:0) (SPHMYLN18123_hs_SECt)
   Sm (D18:1/23:0), Sphingomyelin [cytosol] → Sm (D18:1/23:0), Sphingomyelin [extracellular]

4220. Transport of Sphingomyelin (D18:1/23:0), Vescicular (SPHMYLN18123_hs_t1)
   Sm (D18:1/23:0), Sphingomyelin [extracellular] → Sm (D18:1/23:0), Sphingomyelin [cytosol]
   Evidence: PMID 11581500, 10856719

4221. Transport of Sphingomyelin (D18:1/23:0), Active (SPHMYLN18123_hs_ATPt), EC 3.6.3.44
   ATP [cytosol] + H2O [cytosol] + Sm (D18:1/23:0), Sphingomyelin [cytosol] → ADP [cytosol] + H+ [cytosol] + Pi [cytosol] + Sm (D18:1/23:0), Sphingomyelin [extracellular]
   Genes: ABCB1 or ABCC1 or ENSG00000278183

4222. Transport of Sphingomyelin (D18:0/24:0) (SPHMYLN1824_hs_SECt)
   Sm (D18:0/24:0), Sphingomyelin [cytosol] → Sm (D18:0/24:0), Sphingomyelin [extracellular]

4223. Transport of Sphingomyelin (D18:0/24:0), Vescicular Transport (SPHMYLN1824_hs_t1)
   Sm (D18:0/24:0), Sphingomyelin [extracellular] → Sm (D18:0/24:0), Sphingomyelin [cytosol]
   Evidence: PMID 11581500, 10856719

4224. Transport of Sphingomyelin (D18:0/24:0), Active Transport (SPHMYLN1824_hs_ATPt), EC 3.6.3.44
   ATP [cytosol] + H2O [cytosol] + Sm (D18:0/24:0), Sphingomyelin [cytosol] → ADP [cytosol] + H+ [cytosol] + Pi [cytosol] + Sm (D18:0/24:0), Sphingomyelin [extracellular]
   Genes: ABCB1 or ABCC1 or ENSG00000278183

4225. Transport of Sphingomyelin (D18:0/25:0) (SPHMYLN1825_hs_SECt)
   Sm (D18:0/25:0), Sphingomyelin [cytosol] → Sm (D18:0/25:0), Sphingomyelin [extracellular]

4226. Transport of Sphingomyelin (D18:0/25:0), Vescicular Transport (SPHMYLN1825_hs_t1)
   Sm (D18:0/25:0), Sphingomyelin [extracellular] → Sm (D18:0/25:0), Sphingomyelin [cytosol]
   Evidence: PMID 11581500, 10856719

4227. Transport of Sphingomyelin (D18:0/25:0), Active Transport (SPHMYLN1825_hs_ATPt), EC 3.6.3.44
   ATP [cytosol] + H2O [cytosol] + Sm (D18:0/25:0), Sphingomyelin [cytosol] → ADP [cytosol] + H+ [cytosol] + Pi [cytosol] + Sm (D18:0/25:0), Sphingomyelin [extracellular]
   Genes: ABCB1 or ABCC1 or ENSG00000278183

4228. Transport of 2-Hydroxy-Isocaproate, Extracellular, Uptake (2HXIC_Lt1e), EC 3.6.3.44
   2-Hydroxy-Isocaproate [extracellular] → 2-Hydroxy-Isocaproate [cytosol]

4229. Transport of 2-Hydroxy-Isocaproate, Extracellular, Secretion (2HXIC_Lt2e)
   2-Hydroxy-Isocaproate [cytosol] → 2-Hydroxy-Isocaproate [extracellular]

4230. Facilitated Diffusion via Aquaporin into Extracellular Space (MMAt2e), EC 3.6.3.44
   methylamine [cytosol] ⇌ methylamine [extracellular]
   Genes: AQP8
   Evidence: PMID 15948717

4231. Transport via Proton Antiport (Ammonium Transporter Rh Type C Or Type B) into Extracellular Space (MMAte)
   H+ [cytosol] + methylamine [extracellular] ⇌ H+ [extracellular] + methylamine [cytosol]
   Genes: RHBG or RHCG

4232. Uptake via Octn2 Transporter into Extracellular Space (HDD2CRNte2)
   Na+ [extracellular] + hexadecenoylcarnitine(9) [extracellular] → hexadecenoylcarnitine(9) [cytosol] + Na+ [cytosol]
   Genes: SLC1A5 or SLC22A5
   Evidence: PMID 9685390, 11306651

4233. Passive Diffusion into Extracellular Space (HDD2CRNte)
   hexadecenoylcarnitine(9) [cytosol] ⇌ hexadecenoylcarnitine(9) [extracellular]
   Evidence: PMID 26037250

4234. Transport As Vitamin D (1A25DHVITD3te)
   calcitriol [extracellular] → calcitriol [cytosol]
   Genes: NPC1L1 or SCARB1 or CD36

4235. Assumed Passive Diffusion into Extracellular Space (1A25DHVITD3t2e)
   calcitriol [cytosol] → calcitriol [extracellular]

4236. Transport of Apo B, Extracellular (HC00005te)
   apoB100 [cytosol] → apoB100 [extracellular]

4237. Transport of Apo B, Extracellular (HC00005t1e)
   apoB100 [extracellular] → apoB100 [cytosol]

4238. Transport of Apo C1, Extracellular (HC00006te)
   apoC1 [cytosol] → apoC1 [extracellular]

4239. Transport of Apo C1, Extracellular (HC00006t1e)
   apoC1 [extracellular] → apoC1 [cytosol]

4240. Transport of Apo C2, Extracellular (HC00007te)
   apoC2 [cytosol] → apoC2 [extracellular]

4241. Transport of Apo C2, Extracellular (HC00007t1e)
   apoC2 [extracellular] → apoC2 [cytosol]

4242. Transport of Apo C3, Extracellular (HC00008te)
   apoC3 [cytosol] → apoC3 [extracellular]

4243. Transport of Apo C3, Extracellular (HC00008t1e)
   apoC3 [extracellular] → apoC3 [cytosol]

4244. Transport of Apo E, Extracellular (HC00009te)
   apoE [cytosol] → apoE [extracellular]

4245. Transport of Apo E, Extracellular (HC00009t1e)
   apoE [extracellular] → apoE [cytosol]

Boundary reactions, extracellular, both ways: lathosterol.